One subsystem of GCF_001425485 (apachecolab/GEM-Generation-Pipeline), a genome-scale metabolic model of an organism or community that the file does not name: 26 reactions and 32 genes.
The model file names no subsystems; reactions are grouped by the subsystem or pathway that their identifiers have in BiGG, VMH, KEGG or MetaCyc, so a group may be only a fragment of its pathway.

reaction | equation | compartment | EC | gene rule | PMID
Adenylosuccinate synthase | L-Aspartate + GTP + IMP -> N6-(1,2-Dicarboxyethyl)-AMP + GDP + 2 H+ + Phosphate | cytosol | 6.3.4.4 | WP_056697349.1 | -
Adenylsuccinate lyase | N6-(1,2-Dicarboxyethyl)-AMP <-> AMP + Fumarate | cytosol | 4.3.2.2 | WP_056693604.1 | -
Adenylosuccinate lyase | (S)-2-[5-Amino-1-(5-phospho-D-ribosyl)imidazole-4-carboxamido]succinate <-> 5-Amino-1-(5-Phospho-D-ribosyl)imidazole-4-carboxamide + Fumarate | cytosol | 4.3.2.2 | WP_056693604.1 | -
Phosphoribosylaminoimidazolecarboxamide formyltransferase | 10-Formyltetrahydrofolate + 5-Amino-1-(5-Phospho-D-ribosyl)imidazole-4-carboxamide <-> 5-Formamido-1-(5-phospho-D-ribosyl)imidazole-4-carboxamide + 5,6,7,8-Tetrahydrofolate | cytosol | 2.1.2.3 | WP_056692587.1 | -
IMP cyclohydrolase | H2O + IMP <-> 5-Formamido-1-(5-phospho-D-ribosyl)imidazole-4-carboxamide | cytosol | 2.1.2.3, 3.5.4.10 | WP_056692587.1 | -
Phosphoribosylglycinamide formyltransferase | 10-Formyltetrahydrofolate + N1-(5-Phospho-D-ribosyl)glycinamide <-> N2-Formyl-N1-(5-phospho-D-ribosyl)glycinamide + H+ + 5,6,7,8-Tetrahydrofolate | cytosol | 2.1.2.2 | WP_056690402.1 or WP_056690803.1 or WP_056694840.1 | -
Phosphoribosylformylglycinamidine synthase | ATP + N2-Formyl-N1-(5-phospho-D-ribosyl)glycinamide + L-Glutamine + H2O -> ADP + 2-(Formamido)-N1-(5-phospho-D-ribosyl)acetamidine + L-Glutamate + 2 H+ + Phosphate | cytosol | 6.3.5.3 | WP_056693579.1 or (WP_056693574.1 and WP_056693579.1) or (WP_056693574.1 and WP_056693579.1 and WP_056693584.1) | -
Phosphoribosylaminoimidazole synthase | ATP + 2-(Formamido)-N1-(5-phospho-D-ribosyl)acetamidine -> ADP + 5-amino-1-(5-phospho-D-ribosyl)imidazole + H+ + Phosphate | cytosol | 6.3.3.1 | WP_056690803.1 or WP_056694840.1 | -
Phosphoribosylaminoimidazole carboxylase | 5-amino-1-(5-phospho-D-ribosyl)imidazole + ATP + Bicarbonate -> 5-phosphoribosyl-5-carboxyaminoimidazole + ADP + H+ + Phosphate | cytosol | 6.3.4.18 | WP_056697683.1 | -
Phosphoribosylaminoimidazole carboxylase (mutase rxn) | 5-amino-1-(5-phospho-D-ribosyl)imidazole-4-carboxylate <-> 5-phosphoribosyl-5-carboxyaminoimidazole | cytosol | 5.4.99.18 | WP_056697822.1 | -
Fumarate dependent DHORD | (S)-Dihydroorotate + Fumarate -> Orotate + Succinate | cytosol | 1.3.98.1 | WP_056699945.1 | -
Orotate phosphoribosyltransferase | Orotidine 5'-phosphate + Diphosphate <-> Orotate + 5-Phospho-alpha-D-ribose 1-diphosphate | cytosol | 2.4.2.10 | WP_056697228.1 | -
Glutamine phosphoribosyldiphosphate amidotransferase | L-Glutamine + H2O + 5-Phospho-alpha-D-ribose 1-diphosphate -> L-Glutamate + Diphosphate + 5-Phospho-beta-D-ribosylamine | cytosol | 2.4.2.14 | WP_156382300.1 | -
Phosphoribosylglycinamide synthase | ATP + Glycine + 5-Phospho-beta-D-ribosylamine <-> ADP + N1-(5-Phospho-D-ribosyl)glycinamide + H+ + Phosphate | cytosol | 6.3.4.13 | WP_056690803.1 or WP_056694840.1 | -
Aspartate carbamoyltransferase | L-Aspartate + Carbamoyl phosphate -> N-Carbamoyl-L-aspartate + H+ + Phosphate | cytosol | 2.1.3.2 | WP_056691644.1 | -
Dihydroorotase | (S)-Dihydroorotate + H2O <-> N-Carbamoyl-L-aspartate + H+ | cytosol | 3.5.2.3 | WP_056691646.1 or WP_162246033.1 | -
CTP synthase (glutamine) | ATP + L-Glutamine + H2O + UTP -> ADP + CTP + L-Glutamate + 2 H+ + Phosphate | cytosol | 6.3.4.2 | WP_056691368.1 | -
Dihydoorotic acid dehydrogenase (quinone8) | (S)-Dihydroorotate + Ubiquinone-8 -> Orotate + Ubiquinol-8 | cytosol | - | WP_056699945.1 | -
Dihydroorotic acid (menaquinone-8) | (S)-Dihydroorotate + Menaquinone 8 -> Menaquinol 8 + Orotate | cytosol | - | WP_056699945.1 | -
IMP dehydrogenase | H2O + IMP + NAD+ -> H+ + NADH + Xanthosine 5'-phosphate | cytosol | 1.1.1.205 | WP_056687807.1 or WP_056693834.1 or WP_056696764.1 | -
GMP synthase | ATP + Ammonium + Xanthosine 5'-phosphate -> AMP + GMP + 2 H+ + Diphosphate | cytosol | 6.3.5.2 | WP_056696738.1 | -
Guanylate kinase  GMPdATP | DATP + GMP <-> DADP + GDP | cytosol | 2.7.4.8 | WP_056690799.1 | -
GMP synthase | ATP + L-Glutamine + H2O + Xanthosine 5'-phosphate -> AMP + L-Glutamate + GMP + 2 H+ + Diphosphate | cytosol | 6.3.5.2 | WP_056696738.1 or WP_056700141.1 | -
Orotidine-5'-phosphate decarboxylase | H+ + Orotidine 5'-phosphate -> CO2 + UMP | cytosol | 4.1.1.23 | WP_056689079.1 | -
Phosphoribosylaminoimidazolesuccinocarboxamide synthase | 5-amino-1-(5-phospho-D-ribosyl)imidazole-4-carboxylate + L-Aspartate + ATP -> (S)-2-[5-Amino-1-(5-phospho-D-ribosyl)imidazole-4-carboxamido]succinate + ADP + H+ + Phosphate | cytosol | 6.3.2.6 | WP_056693589.1 or WP_056697930.1 | -
YUMP synthetase | Alpha-D-Ribose 5-phosphate + Uracil <-> H2O + Pseudouridine 5 phosphate | cytosol | - | WP_056688803.1 or WP_162246010.1 or (WP_056694606.1 and WP_056697342.1 and WP_056699736.1) | -

Subsystem: Purine and Pyrimidine Biosynthesis